A KEGG organism pathway
Organism: Streptococcus agalactiae SA20 (Prokaryotes > Bacteria > Bacilli > Streptococcus)
Projected from a reference pathway through KEGG orthologs, so not all of it need apply to this organism.

[Reaction sequence 1]
(1) Dimethylallyl diphosphate + Isopentenyl diphosphate => Geranyl diphosphate. Dimethylallyl diphosphate + Isopentenyl diphosphate <=> Diphosphate + Geranyl diphosphate (R01658, EC 2.5.1.1). Catalysed by geranylgeranyl diphosphate synthase, type II: SaSA20_0483.
(2) Geranyl diphosphate + Isopentenyl diphosphate => trans,trans-Farnesyl diphosphate. Geranyl diphosphate + Isopentenyl diphosphate <=> Diphosphate + trans,trans-Farnesyl diphosphate (R02003, EC 2.5.1.10). Catalysed by geranylgeranyl diphosphate synthase, type II: SaSA20_0483.
(3) trans,trans-Farnesyl diphosphate + Isopentenyl diphosphate => Geranylgeranyl diphosphate. trans,trans-Farnesyl diphosphate + Isopentenyl diphosphate <=> Diphosphate + Geranylgeranyl diphosphate (R02061, EC 2.5.1.29). Catalysed by geranylgeranyl diphosphate synthase, type II: SaSA20_0483.

[Reaction sequence 2 (genes listed for only part of it)]
(1) Acetyl-CoA <=> Acetoacetyl-CoA. 2 Acetyl-CoA <=> CoA + Acetoacetyl-CoA (R00238, EC 2.3.1.9). Catalysed by acetyl-CoA C-acetyltransferase: atoB (SaSA20_0453).
(2) Acetoacetyl-CoA + Acetyl-CoA => (S)-3-Hydroxy-3-methylglutaryl-CoA. (S)-3-Hydroxy-3-methylglutaryl-CoA + CoA <=> Acetyl-CoA + H2O + Acetoacetyl-CoA (R01978, EC 2.3.3.10). Catalysed by hydroxymethylglutaryl-CoA synthase: SaSA20_1061.
(3) (S)-3-Hydroxy-3-methylglutaryl-CoA => (R)-Mevalonate. Reaction R02082. No gene is listed for this step.
(4) (R)-Mevalonate => (R)-5-Phosphomevalonate. ATP + (R)-Mevalonate <=> ADP + (R)-5-Phosphomevalonate (R02245, EC 2.7.1.36). Catalysed by mevalonate kinase: SaSA20_1071.
(5) (R)-5-Phosphomevalonate => (R)-5-Diphosphomevalonate. ATP + (R)-5-Phosphomevalonate <=> ADP + (R)-5-Diphosphomevalonate (R03245, EC 2.7.4.2). Catalysed by phosphomevalonate kinase: SaSA20_1069.
(6) (R)-5-Diphosphomevalonate => Isopentenyl diphosphate. ATP + (R)-5-Diphosphomevalonate <=> ADP + Orthophosphate + Isopentenyl diphosphate + CO2 (R01121, EC 4.1.1.33). Catalysed by diphosphomevalonate decarboxylase: SaSA20_1070.
(7) Isopentenyl diphosphate <=> Dimethylallyl diphosphate (R01123, EC 5.3.3.2). Catalysed by isopentenyl-diphosphate Delta-isomerase: fni (SaSA20_1068).

[Further reactions]
(S)-3-Hydroxy-3-methylglutaryl-CoA <=> (R)-Mevalonate. (R)-Mevalonate + CoA + 2 NAD+ <=> (S)-3-Hydroxy-3-methylglutaryl-CoA + 2 NADH + 2 H+ (R02081, EC 1.1.1.88). Catalysed by hydroxymethylglutaryl-CoA reductase: SaSA20_1062.
2-C-Methyl-D-erythritol 4-phosphate => 4-(Cytidine 5'-diphospho)-2-C-methyl-D-erythritol. 2-C-Methyl-D-erythritol 4-phosphate + CTP <=> 4-(Cytidine 5'-diphospho)-2-C-methyl-D-erythritol + Diphosphate (R05633, EC 2.7.7.60). Catalysed by 2-C-methyl-D-erythritol 4-phosphate cytidylyltransferase: ispD (SaSA20_1159).
4-(Cytidine 5'-diphospho)-2-C-methyl-D-erythritol => 2-Phospho-4-(cytidine 5'-diphospho)-2-C-methyl-D-erythritol. 4-(Cytidine 5'-diphospho)-2-C-methyl-D-erythritol + ATP <=> 2-Phospho-4-(cytidine 5'-diphospho)-2-C-methyl-D-erythritol + ADP (R05634, EC 2.7.1.148). Catalysed by 4-diphosphocytidyl-2-C-methyl-D-erythritol kinase: ispE (SaSA20_0149).
trans,trans-Farnesyl diphosphate => di-trans,poly-cis-Undecaprenyl diphosphate. trans,trans-Farnesyl diphosphate + 8 Isopentenyl diphosphate <=> di-trans,poly-cis-Undecaprenyl diphosphate + 8 Diphosphate (R06447, EC 2.5.1.31). Catalysed by undecaprenyl diphosphate synthase: uppS (SaSA20_1571).

The pathway described above: Terpenoid backbone biosynthesis - Streptococcus agalactiae SA20
KEGG pathway sags00900
Class: Metabolism > Metabolism of terpenoids and polyketides

[Modules complete in this genome]
C10-C20 isoprenoid biosynthesis, bacteria (M00364)
